Murein Recycling in an organism or community that the file does not name
Subsystem of bacteria (arianccbasile/FBA_OLISSIPO_Winter_School), a genome-scale metabolic model of an organism or community that the file does not name. It holds 20 reactions and 9 genes.
The model file names no subsystems; reactions are grouped by the subsystem or pathway that their identifiers have in BiGG, VMH, KEGG or MetaCyc, so a group may be only a fragment of its pathway.

1. Murein D,D-endopeptidase (murein4px4p) (periplasm) (MDDEP1pp)
   H2O + Two disacharide linked murein units, tetrapeptide corsslinked tetrapeptide (A2pm->D-ala) (middle of chain) -> Two linked disacharide tetrapeptide murein units (uncrosslinked, middle of chain)  (periplasm)

2. Murein lytic transglycosylase (murein4p4p) (periplasm) (MLTGY1pp)
   Two linked disacharide tetrapeptide murein units (uncrosslinked, middle of chain) -> 2 N-Acetyl-D-glucosamine(anhydrous)N-Acetylmuramyl-tetrapeptide  (periplasm)

3. N-Acetyl-D-glucosamine(anhydrous)N-Acetylmuramyl-tetrapeptide amidase (periplasm) (AGM4PApp)
   N-Acetyl-D-glucosamine(anhydrous)N-Acetylmuramyl-tetrapeptide + H2O -> L-alanine-D-glutamate-meso-2,6-diaminoheptanedioate-D-alanine + N-Acetyl-D-glucosamine(anhydrous)N-Acetylmuramic acid  (periplasm)

4. Tetrapeptide (LalaDgluMdapDala) transport via ABC system (periplasm) (4PEPTabcpp)
   ATP [cytosol] + H2O [cytosol] + L-alanine-D-glutamate-meso-2,6-diaminoheptanedioate-D-alanine [periplasm] -> L-alanine-D-glutamate-meso-2,6-diaminoheptanedioate-D-alanine [cytosol] + ADP [cytosol] + H+ [cytosol] + Phosphate [cytosol]
   Genes: (G_PROKKA_00065 and PROKKA_00067) or (G_PROKKA_00065 and PROKKA_00067 and PROKKA_02314) or (G_PROKKA_00065 and PROKKA_00066 and PROKKA_00067 and PROKKA_02314) or (G_PROKKA_00065 and PROKKA_00067 and PROKKA_02314 and PROKKA_02592)

5. Tetrapeptide L,D-carboxypeptidase (4PCP)
   L-alanine-D-glutamate-meso-2,6-diaminoheptanedioate-D-alanine + H2O -> L-alanine-D-glutamate-meso-2,6-diaminoheptanedioate + D-Alanine  (cytosol)
   Genes: PROKKA_01725

6. UDP-N-acetylmuramate:L-alanyl-gamma-D-glutamyl-meso-diaminopimelate ligase (UM3PL)
   L-alanine-D-glutamate-meso-2,6-diaminoheptanedioate + ATP + UDP-N-acetylmuramate -> ADP + H+ + Phosphate + UDP-N-acetylmuramoyl-L-alanyl-D-gamma-glutamyl-meso-2,6-diaminopimelate  (cytosol)

7. GlcNAc-anhMurNAc transport in via proton symport (periplasm) (AGMt2pp)
   N-Acetyl-D-glucosamine(anhydrous)N-Acetylmuramic acid [periplasm] + H+ [periplasm] -> N-Acetyl-D-glucosamine(anhydrous)N-Acetylmuramic acid [cytosol] + H+ [cytosol]

8. N-Acetyl-D-glucosamine(anhydrous)N-Acetylmuramyl beta -1,4-N-acetylglucosaminidase (AGMH)
   N-Acetyl-D-glucosamine(anhydrous)N-Acetylmuramic acid + H2O -> N-Acetyl-D-glucosamine + 1,6-anhydrous-N-Acetylmuramate  (cytosol)
   Genes: PROKKA_00170

9. N-acetylglucosamine kinase (ACGAMK), EC 2.7.1.59
   N-Acetyl-D-glucosamine + ATP -> N-Acetyl-D-glucosamine 6-phosphate + ADP + H+  (cytosol)

10. 1,6-anhydrous-N-Acetylmuramate kinase (ANHMK)
   1,6-anhydrous-N-Acetylmuramate + ATP + H2O -> N-acetylmuramate 6-phosphate + ADP + H+  (cytosol)

11. GlcNAc-anhMurNAc tetrapeptide transport in via proton symport (periplasm) (AGM4Pt2pp)
   N-Acetyl-D-glucosamine(anhydrous)N-Acetylmuramyl-tetrapeptide [periplasm] + H+ [periplasm] -> N-Acetyl-D-glucosamine(anhydrous)N-Acetylmuramyl-tetrapeptide [cytosol] + H+ [cytosol]

12. N-Acetyl-D-glucosamine(anhydrous)N-Acetylmuramyl-tetrapeptide L,D-carboxypeptidase (AGM4PCP)
   N-Acetyl-D-glucosamine(anhydrous)N-Acetylmuramyl-tetrapeptide + H2O -> D-Alanine + N-Acetyl-D-glucosamine(anhydrous)N-Acetylmuramyl-tripeptide  (cytosol)
   Genes: PROKKA_01725

13. N-Acetyl-D-glucosamine(anhydrous)N-Acetylmuramyl-tripeptide beta -1,4-N-acetylglucosaminidase (AGM3PH)
   N-Acetyl-D-glucosamine(anhydrous)N-Acetylmuramyl-tripeptide + H2O -> N-Acetyl-D-glucosamine + 1,6-anhydrous-N-Acetylmuramyl-tripeptide  (cytosol)
   Genes: PROKKA_00170

14. Anhydrous-N-Acetylmuramyl-tripeptide amidase (AM3PA)
   1,6-anhydrous-N-Acetylmuramyl-tripeptide + H2O -> L-alanine-D-glutamate-meso-2,6-diaminoheptanedioate + 1,6-anhydrous-N-Acetylmuramate  (cytosol)

15. N-Acetyl-D-glucosamine(anhydrous)N-Acetylmuramyl-tetrapeptide beta -1,4-N-acetylglucosaminidase (AGM4PH)
   N-Acetyl-D-glucosamine(anhydrous)N-Acetylmuramyl-tetrapeptide + H2O -> N-Acetyl-D-glucosamine + 1,6-anhydrous-N-Acetylmuramyl-tetrapeptide  (cytosol)
   Genes: PROKKA_00170

16. Anhydrous-N-Acetylmuramyl-tetrapeptide L,D-carboxypeptidase (AM4PCP)
   1,6-anhydrous-N-Acetylmuramyl-tetrapeptide + H2O -> D-Alanine + 1,6-anhydrous-N-Acetylmuramyl-tripeptide  (cytosol)
   Genes: PROKKA_01725

17. Murein L,D-endopeptidase (murein5px3p) (periplasm) (MLDEP2pp)
   H2O + Two disacharide linked murein units, pentapeptide corsslinked tripeptide (A2pm->A2pm) (middle of chain) -> Two linked disacharide pentapeptide and tripeptide murein units (uncrosslinked, middle of chain)  (periplasm)
   Genes: G_PROKKA_01172 or PROKKA_01437

18. Murein lytic transglycosylase (murein4p3p) (periplasm) (MLTGY2pp)
   Two linked disacharide tetrapeptide and tripeptide murein units (uncrosslinked, middle of chain) -> N-Acetyl-D-glucosamine(anhydrous)N-Acetylmuramyl-tripeptide + N-Acetyl-D-glucosamine(anhydrous)N-Acetylmuramyl-tetrapeptide  (periplasm)

19. N-Acetyl-D-glucosamine(anhydrous)N-Acetylmuramyl-tripeptide amidase (periplasm) (AGM3PApp)
   N-Acetyl-D-glucosamine(anhydrous)N-Acetylmuramyl-tripeptide + H2O -> L-alanine-D-glutamate-meso-2,6-diaminoheptanedioate + N-Acetyl-D-glucosamine(anhydrous)N-Acetylmuramic acid  (periplasm)

20. Tripeptide (LalaDgluMdap) transport via ABC system (periplasm) (3PEPTabcpp)
   ATP [cytosol] + H2O [cytosol] + L-alanine-D-glutamate-meso-2,6-diaminoheptanedioate [periplasm] -> L-alanine-D-glutamate-meso-2,6-diaminoheptanedioate [cytosol] + ADP [cytosol] + H+ [cytosol] + Phosphate [cytosol]
   Genes: (G_PROKKA_00065 and PROKKA_00067) or (G_PROKKA_00065 and PROKKA_00067 and PROKKA_02314) or (G_PROKKA_00065 and PROKKA_00066 and PROKKA_00067 and PROKKA_02314) or (G_PROKKA_00065 and PROKKA_00067 and PROKKA_02314 and PROKKA_02592)